2-O-alpha-Mannosyl-D-glycerate Degradation (PW686317)

Organism: Prevotella enoeca JCM 12259
Category: Metabolic
Propagated by homology from PW002096

Summary
2-O-α-Mannosyl-D-glycerate (MG; also named as Alpha-Mannosylglycerate) is an organic compound that will affect the osmosis in hyperthermophilic archaea and bacteria. In E.coli, 2-O-α-mannosyl-D-glycerate PTS permease (mngA) import MG into cell, and then phosphorylate MG to 2-O-(6-phospho-α-mannosyl)-D-glycerate by phosphocarrier protein HPr. 2-O-(6-phospho-α-mannosyl)-D-glycerate is converted to glyceric acid as well as mannose 6-phosphate by alpha-mannosidase mngB. Finally, glyceric acid is catalyzed to 2-Phospho-D-glyceric acid with ATP as energy source by Glycerate kinase 2. E.coli can't use MG as osmotic stress protection, but it can use MG as a carbon source.